blankName (saracardoso/Metabolic_Models): Fatty acid oxidation (part 2 of 3)
Organism: Homo sapiens
455 reactions and 65 genes.

reaction | equation | compartment | EC | gene rule | PMID
MAR06489: Transport of (S)-3-Hydroxydodecanoyl Coenzyme A from Mitochondria into the Cytosol | (S)-3-hydroxydodecanoyl-CoA [mitochondria] ⇌ (S)-3-hydroxydodecanoyl-CoA [cytosol] | several | - | DBI | 20511713, 11859412, 16908521, 8001684
MAR05181: Fatty Acid Beta Oxidation (C14->C14Oh), Mitochondrial | FAD + H2O + myristoyl-CoA → (S)-3-hydroxytetradecanoyl-CoA + FADH2 | mitochondria | - | ACADVL and HADHA | 11427448
MAR06586: Transport of (S)-3-Hydroxytetradecanoyl Coenzyme A from Mitochondria into the Cytosol | (S)-3-hydroxytetradecanoyl-CoA [mitochondria] ⇌ (S)-3-hydroxytetradecanoyl-CoA [cytosol] | several | - | DBI | 20511713, 11859412, 16908521, 8001684
MAR05329: Fatty Acid Beta Oxidation (C16->C16Oh), Mitochondrial | FAD + H2O + palmitoyl-CoA → FADH2 + 3-Hydroxyhexadecanoyl Coenzyme A | mitochondria | - | ACADVL and HADHA | 9510849, 10657369
MAR06491: Transport of 3-Hydroxyhexadecanoylcoa from Mitochondria into the Cytosol | 3-Hydroxyhexadecanoyl Coenzyme A [mitochondria] ⇌ 3-Hydroxyhexadecanoyl Coenzyme A [cytosol] | several | - | DBI | 20511713, 11859412, 16908521, 8001684
MAR05371: Fatty Acid Beta Oxidation (C18->C18Oh), Mitochondrial | FAD + H2O + stearoyl-CoA → FADH2 + (S)-3-Hydroxyoctadecanoyl Coenzyme A | mitochondria | - | ACADVL and HADHA | 11751554
MAR06528: Transport of (S)-3-Hydroxyoctadecanoyl Coenzyme A from Mitochondria into the Cytosol | (S)-3-Hydroxyoctadecanoyl Coenzyme A [mitochondria] ⇌ (S)-3-Hydroxyoctadecanoyl Coenzyme A [cytosol] | several | - | DBI | 20511713, 11859412, 16908521, 8001684
MAR00874: Beta Oxidation of Fatty Acid | CoA + dihomo-gamma-linolenoyl-CoA + FAD + H2O + NAD+ → acetyl-CoA + FADH2 + gamma-linolenoyl-CoA + H+ + NADH | mitochondria | 4.2.1.74 | ACADM or ACADS | - Closed in the default model.
MAR00799: Beta Oxidation of Fatty Acid | 5 CoA + gamma-linolenoyl-CoA + 5 H2O + 5 NAD+ + 2 O2 → 5 acetyl-CoA + 5 H+ + 2 H2O2 + 5 NADH + octanoyl-CoA | mitochondria | 4.2.1.74 | ACADM or ACADS | - Closed in the default model.
MAR05358: Fatty Acid Beta Oxidation (C18:3->C16:3), Mitochondrial | CoA + FAD + gamma-linolenoyl-CoA + H2O + NAD+ → acetyl-CoA + FADH2 + H+ + NADH + 4,7,10-Hexadecatrienoyl Coenzyme A | mitochondria | - | ACADVL and HADHA and HADHB | 20195903, 20490924, 17143551
MAR05195: Fatty Acid Beta Oxidation (C16:3->C16:4), Mitochondrial | FAD + 4,7,10-Hexadecatrienoyl Coenzyme A → FADH2 + 2,4,7,10-Hexadecatetraenoyl Coenzyme A | mitochondria | - | ACADVL | 17374501
MAR05302: Fatty Acid Beta Oxidation (C16:4->C16:3), Mitochondrial | H+ + NADPH + 2,4,7,10-Hexadecatetraenoyl Coenzyme A → NADP+ + 3,7,10-Hexadecatrienoyl Coenzyme A | mitochondria | - | DECR1 | 7818482
MAR05229: Isomerization (C16:3), Mitochondrial | 3,7,10-Hexadecatrienoyl Coenzyme A → 2,7,10-Hexadecatrienoyl Coenzyme A | mitochondria | - | ECI1 | 15351645
MAR05208: Fatty Acid Beta Oxidation (C16:3->C14:2), Mitochondrial | CoA + H2O + NAD+ + 2,7,10-Hexadecatrienoyl Coenzyme A → acetyl-CoA + H+ + NADH + 5,8-Tetradecadienoyl Coenzyme A | mitochondria | - | HADHA and HADHB | 20195903, 20490924, 17143551
MAR05123: Fatty Acid Beta Oxidation (C14:2->C12:2), Mitochondrial | CoA + FAD + H2O + NAD+ + 5,8-Tetradecadienoyl Coenzyme A → acetyl-CoA + FADH2 + H+ + NADH + 3,6-Dodecadienoyl Coenzyme A | mitochondria | - | ACADVL and HADHA and HADHB | 20195903, 20490924, 17143551
MAR05075: Isomerization (C12:2), Mitochondrial | 3,6-Dodecadienoyl Coenzyme A → 2,6-Dodecadienoyl Coenzyme A | mitochondria | - | ECI1 | 15351645
MAR05072: Fatty Acid Beta Oxidation (C12:2->C10:1), Mitochondrial | CoA + H2O + NAD+ + 2,6-Dodecadienoyl Coenzyme A → 4-cis-decenoyl-CoA + acetyl-CoA + H+ + NADH | mitochondria | - | ECHS1 and HADH and ACAA2 | 20195903, 20490924, 17143551
MAR04003: Acyl Coenzyme A Oxidase | 4-cis-decenoyl-CoA + O2 → 2-trans-4-cis-decadienoyl-CoA + H2O2 | mitochondria | 1.3.3.6 | ACOX1 | 11356164, 7775433
MAR04970: Reduction (C10:2->C10:1), Mitochondrial | 2-trans-4-cis-decadienoyl-CoA + H+ + NADPH → NADP+ + trans-3-decenoyl-CoA | mitochondria | - | DECR1 | 7818482
MAR00922: Beta Oxidation Fatty Acid | (8Z,11Z,14Z,17Z)-eicosatetraenoyl-CoA + CoA + FAD + H2O + NAD+ → (6Z,9Z,12Z,15Z)-octadecatetraenoyl-CoA + acetyl-CoA + FADH2 + H+ + NADH | mitochondria | 4.2.1.74 | ACADM or ACADS | - Closed in the default model.
MAR00818: Beta Oxidation of Fatty Acid | (6Z,9Z,12Z,15Z)-octadecatetraenoyl-CoA + 5 CoA + FAD + 5 H2O + 5 NAD+ → 5 acetyl-CoA + FADH2 + 5 H+ + 5 NADH + octanoyl-CoA | mitochondria | 4.2.1.74 | ACADM or ACADS | - Closed in the default model.
MAR05365: Fatty Acid Beta Oxidation (C18:4->C16:4), Mitochondrial | (6Z,9Z,12Z,15Z)-octadecatetraenoyl-CoA + CoA + FAD + H2O + NAD+ → acetyl-CoA + FADH2 + H+ + NADH + 4,7,10,13-Hexadecatetraenoyl Coenzyme A | mitochondria | - | ACADVL and HADHA and HADHB | 20195903, 20490924, 17143551
MAR05298: Fatty Acid Beta Oxidation (C16:4->C16:5), Mitochondrial | FAD + 4,7,10,13-Hexadecatetraenoyl Coenzyme A → FADH2 + 2,4,7,10,13-Hexadecapentaenoyl Coenzyme A | mitochondria | - | ACADVL | 17374501
MAR05312: Fatty Acid Beta Oxidation (C16:5->C16:4), Mitochondrial | H+ + NADPH + 2,4,7,10,13-Hexadecapentaenoyl Coenzyme A → NADP+ + 3,7,10,13-Hexadecatetraenoyl Coenzyme A | mitochondria | - | DECR1 | 7818482
MAR05306: Isomerization (C16:4), Mitochondrial | 3,7,10,13-Hexadecatetraenoyl Coenzyme A → 2,7,10,13-Hexadecatetraenoyl Coenzyme A | mitochondria | - | ECI1 | 15351645
MAR05242: Fatty Acid Beta Oxidation (C16:4->C14:3), Mitochondrial | CoA + H2O + NAD+ + 2,7,10,13-Hexadecatetraenoyl Coenzyme A → acetyl-CoA + H+ + NADH + 5,8,11-Tetradecatrienoyl Coenzyme A | mitochondria | - | HADHA and HADHB | 20195903, 20490924, 17143551
MAR00930: Beta Oxidation of Long Chain Fatty Acid | (7Z,10Z,13Z,16Z)-docosatetraenoyl-CoA + CoA + FAD + H2O + NAD+ → acetyl-CoA + arachidonyl-CoA + FADH2 + H+ + NADH | mitochondria | 4.2.1.74 | ACADM or ACADS | - Closed in the default model.
MAR00916: Beta Oxidation of Long Chain Fatty Acid | arachidonyl-CoA + 9 CoA + 5 FAD + 9 H2O + 9 NAD+ → 10 acetyl-CoA + 5 FADH2 + 9 H+ + 9 NADH | mitochondria | 1.3.99.3 | ACADM or ACADS | 2565344, 3035565 Closed in the default model.
MAR00965: Beta Oxidation of Long Chain Fatty Acid | (4Z,7Z,10Z,13Z,16Z)-docosapentaenoyl-CoA + CoA + H2O + NAD+ + O2 → (5Z,8Z,11Z,14Z,17Z)-eicosapentaenoyl-CoA + acetyl-CoA + H+ + H2O2 + NADH | mitochondria | 4.2.1.74 | ACADM or ACADS | - Closed in the default model.
MAR00923: Beta Oxidation of Fatty Acid | (5Z,8Z,11Z,14Z,17Z)-eicosapentaenoyl-CoA + CoA + H2O + NAD+ → (6Z,9Z,12Z,15Z)-octadecatetraenoyl-CoA + acetyl-CoA + H+ + NADH | mitochondria | 4.2.1.74 | ACADM or ACADS | - Closed in the default model.
MAR00970: Beta Oxidation of Long Chain Fatty Acid | (4Z,7Z,10Z,13Z,16Z,19Z)-docosahexaenoyl-CoA + CoA + H2O + NAD+ → (5Z,8Z,11Z,14Z,17Z)-eicosapentaenoyl-CoA + acetyl-CoA + H+ + NADH | mitochondria | 4.2.1.74 | ACADM or ACADS | 2565344, 3035565 Closed in the default model.
MAR00975: Beta Oxidation of Long Chain Fatty Acid | (15Z)-tetracosenoyl-CoA + 3 CoA + 3 H2O + 3 NAD+ + 3 O2 → 3 acetyl-CoA + 3 H+ + 3 H2O2 + 3 NADH + oleoyl-CoA | peroxisome | 4.2.1.74 | (ACAA1 and HSD17B4 and ACOX1) or (ACAA1 and EHHADH and ACOX1) | -
MAR03483: Acetyl Coenzyme A C-Acyltransferase | 3-oxo-all-cis-6,9,12,15,18-tetracosapentaenoyl-CoA + CoA + 2 H+ ⇌ acetyl-CoA + (7Z,10Z,13Z,16Z)-docosatetraenoyl-CoA | peroxisome | 2.3.1.16 | ACAA1 | 11734209
MAR00952: Beta Oxidation of Long Chain Fatty Acid | CoA + H2O + NAD+ + O2 + (7Z,10Z,13Z,16Z)-docosatetraenoyl-CoA → acetyl-CoA + arachidonyl-CoA + H+ + H2O2 + NADH | peroxisome | 4.2.1.74 | (ACAA1 and HSD17B4 and ACOX1) or (ACAA1 and EHHADH and ACOX1) | -
MAR02123: Palmitoyl Coenzyme A:L-Carnitine O-Palmitoyltransferase | arachidonyl-CoA + L-carnitine → CoA + arachidonyl-carnitine | peroxisome | 2.3.1.21 | CPT1A and CPT2 | 1735445, 1988962, 2355017, 6361812, 7892212
MAR00977: Beta Oxidation of Long Chain Fatty Acid | (9Z,12Z,15Z,18Z)-tetracosatetraenoyl-CoA + CoA + H2O + NAD+ + O2 → acetyl-CoA + H+ + H2O2 + NADH + (7Z,10Z,13Z,16Z)-docosatetraenoyl-CoA | peroxisome | 4.2.1.74 | (ACAA1 and HSD17B4 and ACOX1) or (ACAA1 and EHHADH and ACOX1) | -
MAR00978: Beta Oxidation of Long Chain Fatty Acid | (9Z,12Z,15Z,18Z,21Z)-tetracosapentaenoyl-CoA + CoA + H2O + NAD+ + O2 → acetyl-CoA + H+ + H2O2 + NADH + (7Z,10Z,13Z,16Z,19Z)-docosapentaenoyl-CoA | peroxisome | 4.2.1.74 | (ACAA1 and HSD17B4 and ACOX1) or (ACAA1 and EHHADH and ACOX1) | -
MAR00982: Beta Oxidation of Long Chain Fatty Acid | (6Z,9Z,12Z,15Z,18Z)-tetracosapentaenoyl-CoA + CoA + H2O + NAD+ + O2 → (4Z,7Z,10Z,13Z,16Z)-docosapentaenoyl-CoA + acetyl-CoA + H+ + H2O2 + NADH | peroxisome | 4.2.1.74 | (ACAA1 and HSD17B4 and ACOX1) or (ACAA1 and EHHADH and ACOX1) | -
MAR00968: Beta Oxidation of Long Chain Fatty Acid | (4Z,7Z,10Z,13Z,16Z)-docosapentaenoyl-CoA + CoA + H2O + NAD+ + O2 → acetyl-CoA + H+ + H2O2 + NADH + (5Z,8Z,11Z,14Z,17Z)-eicosapentaenoyl-CoA | peroxisome | 4.2.1.74 | (ACAA1 and HSD17B4 and ACOX1) or (ACAA1 and EHHADH and ACOX1) | -
MAR00927: Beta Oxidation of Long Chain Fatty Acid | CoA + H2O + NAD+ + (5Z,8Z,11Z,14Z,17Z)-eicosapentaenoyl-CoA → acetyl-CoA + H+ + NADH + (6Z,9Z,12Z,15Z)-octadecatetraenoyl-CoA | peroxisome | 4.2.1.74 | (ACAA1 and EHHADH and ACOX1) or (ACAA1 and HSD17B4 and ACOX1) | -
MAR00833: Beta Oxidation of Long Chain Fatty Acid | 5 CoA + 5 H2O + 5 NAD+ + O2 + (6Z,9Z,12Z,15Z)-octadecatetraenoyl-CoA → 5 acetyl-CoA + 5 H+ + H2O2 + 5 NADH + octanoyl-CoA | peroxisome | 4.2.1.74 | (ACAA1 and HSD17B4 and ACOX1) or (ACAA1 and EHHADH and ACOX1) | -
MAR06344: Fatty Acid Beta Oxidation (C8->C6), Peroxisomal | CoA + H2O + NAD+ + O2 + octanoyl-CoA → acetyl-CoA + H+ + H2O2 + hexanoyl-CoA + NADH | peroxisome | - | ACAA1 and EHHADH and HSD17B4 and ACOX1 | 11411544
MAR06284: Fatty Acid Beta Oxidation (C6->C4), Peroxisomal | CoA + H2O + hexanoyl-CoA + NAD+ + O2 → acetyl-CoA + butyryl-CoA + H+ + H2O2 + NADH | peroxisome | - | ACAA1 and EHHADH and HSD17B4 and ACOX1 | 11356164
MAR10377: Acylcoa Hydrolase, Peroxisome | H2O + hexanoyl-CoA → CoA + H+ + Hexanoate (N-C6:0) | peroxisome | - | - | - Closed in the default model.
MAR05366: Fatty Acid Beta Oxidation (C18:4->C16:4), Peroxisomal | CoA + H2O + NAD+ + O2 + (6Z,9Z,12Z,15Z)-octadecatetraenoyl-CoA → acetyl-CoA + H+ + H2O2 + NADH + 4,7,10,13-Hexadecatetraenoyl Coenzyme A | peroxisome | - | ACAA1 and EHHADH and HSD17B4 and ACOX1 | 20558530
MAR05300: Fatty Acid Beta Oxidation (C16:4->C16:5), Peroxisomal | O2 + 4,7,10,13-Hexadecatetraenoyl Coenzyme A → H2O2 + 2,4,7,10,13-Hexadecapentaenoyl Coenzyme A | peroxisome | - | ACOX1 | 18536048, 17458872
MAR05321: Fatty Acid Beta Oxidation (C16:5->C16:4), Peroxisomal | H+ + NADPH + 2,4,7,10,13-Hexadecapentaenoyl Coenzyme A → NADP+ + 3,7,10,13-Hexadecatetraenoyl Coenzyme A | peroxisome | - | DECR2 | 11514237
MAR05309: Isomerization (C16:4), Peroxisomal | 3,7,10,13-Hexadecatetraenoyl Coenzyme A → 2,7,10,13-Hexadecatetraenoyl Coenzyme A | peroxisome | - | EHHADH or ECI2 | 1495956, 2303409, 10419495, 3582650
MAR05256: Fatty Acid Beta Oxidation (C16:4->C14:3), Peroxisomal | CoA + H2O + NAD+ + 2,7,10,13-Hexadecatetraenoyl Coenzyme A → acetyl-CoA + H+ + NADH + 5,8,11-Tetradecatrienoyl Coenzyme A | peroxisome | - | ACAA1 and EHHADH and HSD17B4 | 7876265, 20558530
MAR05178: Fatty Acid Beta Oxidation (C14:3->C12:3), Peroxisomal | CoA + H2O + NAD+ + O2 + 5,8,11-Tetradecatrienoyl Coenzyme A → acetyl-CoA + H+ + H2O2 + NADH + 3,6,9-Dodecatrienoyl Coenzyme A | peroxisome | - | ACAA1 and EHHADH and HSD17B4 and ACOX1 | 20558530
MAR05093: Isomerization (C12:3), Peroxisomal | 3,6,9-Dodecatrienoyl Coenzyme A → 2,6,9-Dodecatrienoyl Coenzyme A | peroxisome | - | EHHADH or ECI2 | 1495956, 2303409, 10419495, 3582650
MAR05086: Fatty Acid Beta Oxidation (C12:3->C10:2), Peroxisomal | CoA + H2O + NAD+ + 2,6,9-Dodecatrienoyl Coenzyme A → acetyl-CoA + H+ + NADH + 4,7-Decadienoyl Coenzyme A | peroxisome | - | ACAA1 and EHHADH and HSD17B4 | 20558530, 20064629
MAR04981: Fatty Acid Beta Oxidation (C10:2->C10:3), Peroxisomal | O2 + 4,7-Decadienoyl Coenzyme A → H2O2 + 2,4,7-Decatrienoyl Coenzyme A | peroxisome | - | ACOX1 | 18536048, 17458872
MAR05017: Fatty Acid Beta Oxidation (C10:3->C10:2), Peroxisomal | H+ + NADPH + 2,4,7-Decatrienoyl Coenzyme A → NADP+ + 3,7-Decadienoyl Coenzyme A | peroxisome | - | DECR2 | 11514237
MAR04991: Isomerization (C10:2), Peroxisomal | 3,7-Decadienoyl Coenzyme A → 2,7-Decadienoyl Coenzyme A | peroxisome | - | EHHADH or ECI2 | 1495956, 2303409, 10419495, 3582650
MAR04987: Fatty Acid Beta Oxidation (C10:2->C8:1), Peroxisomal | CoA + H2O + NAD+ + 2,7-Decadienoyl Coenzyme A → acetyl-CoA + H+ + NADH + 5-Octenoyl Coenzyme A | peroxisome | - | ACAA1 and EHHADH and HSD17B4 | 20558530
MAR06322: Fatty Acid Beta Oxidation (C8:1->C6:1), Peroxisomal | CoA + H2O + NAD+ + O2 + 5-Octenoyl Coenzyme A → acetyl-CoA + H+ + H2O2 + NADH + 3-Hexenoyl Coenzyme A | peroxisome | - | ACAA1 and EHHADH and HSD17B4 and ACOX1 | 20558530
MAR06282: Isomerization (C6:1), Peroxisomal | 3-Hexenoyl Coenzyme A → (2E)-hexenoyl-CoA | peroxisome | - | EHHADH or ECI2 | 1495956, 2303409, 10419495, 3582650
MAR06280: Fatty Acid Beta Oxidation (C6:1->C4:0), Peroxisomal | (2E)-hexenoyl-CoA + CoA + H2O + NAD+ → acetyl-CoA + butyryl-CoA + H+ + NADH | peroxisome | - | ACAA1 and EHHADH and HSD17B4 | 20064629
MAR05382: Fatty Acid Beta Oxidation (C22:5->C22:6), Peroxisomal | (4Z,7Z,10Z,13Z,16Z)-docosapentaenoyl-CoA + O2 → H2O2 + 2,4,7,10,13,16-Docosahexenoyl Coenzyme A | peroxisome | - | ACOX1 | 18536048, 17458872
MAR05405: Fatty Acid Beta Oxidation (C22:6->C22:5), Peroxisomal | H+ + NADPH + 2,4,7,10,13,16-Docosahexenoyl Coenzyme A → NADP+ + 3,7,10,13,16-Docosapentenoyl Coenzyme A | peroxisome | - | DECR2 | 11514237
MAR05402: Isomerization (C22:5), Peroxisomal | 3,7,10,13,16-Docosapentenoyl Coenzyme A → 2,7,10,13,16-Docosapentenoyl Coenzyme A | peroxisome | - | EHHADH or ECI2 | 1495956, 2303409, 10419495, 3582650
MAR05379: Fatty Acid Beta Oxidation (C22:5->C20:4), Peroxisomal | CoA + H2O + NAD+ + 2,7,10,13,16-Docosapentenoyl Coenzyme A → acetyl-CoA + H+ + NADH + 5,8,11,14-Eicosatetraenoyl Coenzyme A | peroxisome | - | ACAA1 and EHHADH and HSD17B4 | 20064629
MAR05374: Fatty Acid Beta Oxidation (C20:4->C20:5), Peroxisomal | O2 + 5,8,11,14-Eicosatetraenoyl Coenzyme A → H2O2 + 2,5,8,11,14-Eicosapentaenoyl Coenzyme A | peroxisome | - | ACOX1 | 18536048, 17458872
MAR05375: Fatty Acid Beta Oxidation (C20:5->C18:4), Peroxisomal | CoA + H2O + NAD+ + 2,5,8,11,14-Eicosapentaenoyl Coenzyme A → acetyl-CoA + H+ + NADH + 3,6,9,12-Octadecatetraenoyl Coenzyme A | peroxisome | - | ACAA1 and EHHADH and HSD17B4 | 20064629
MAR05368: Isomerization (C18:4), Peroxisomal | 3,6,9,12-Octadecatetraenoyl Coenzyme A → 2,6,9,12-Octadecatetraenoyl Coenzyme A | peroxisome | - | EHHADH or ECI2 | 1495956, 2303409, 10419495, 3582650
MAR05364: Fatty Acid Beta Oxidation (C18:4->C16:3), Peroxisomal | CoA + H2O + NAD+ + 2,6,9,12-Octadecatetraenoyl Coenzyme A → acetyl-CoA + H+ + NADH + 4,7,10-Hexadecatrienoyl Coenzyme A | peroxisome | - | ACAA1 and EHHADH and HSD17B4 | 20064629
MAR05196: Fatty Acid Beta Oxidation (C16:3->C16:4), Peroxisomal | O2 + 4,7,10-Hexadecatrienoyl Coenzyme A → H2O2 + 2,4,7,10-Hexadecatetraenoyl Coenzyme A | peroxisome | - | ACOX1 | 18536048, 17458872
MAR05293: Fatty Acid Beta Oxidation (C16:4->C16:3), Peroxisomal | H+ + NADPH + 2,4,7,10-Hexadecatetraenoyl Coenzyme A → NADP+ + 3,7,10-Hexadecatrienoyl Coenzyme A | peroxisome | - | DECR2 | 11514237
MAR05235: Isomerization (C16:3), Peroxisomal | 3,7,10-Hexadecatrienoyl Coenzyme A → 2,7,10-Hexadecatrienoyl Coenzyme A | peroxisome | - | EHHADH or ECI2 | 1495956, 2303409, 10419495, 3582650
MAR05193: Fatty Acid Beta Oxidation (C16:3->C14:2), Peroxisomal | CoA + H2O + NAD+ + 2,7,10-Hexadecatrienoyl Coenzyme A → acetyl-CoA + H+ + NADH + 5,8-Tetradecadienoyl Coenzyme A | peroxisome | - | ACAA1 and EHHADH and HSD17B4 | 20558530
MAR05175: Fatty Acid Beta Oxidation (C14:2->C12:2), Peroxisomal | CoA + H2O + NAD+ + O2 + 5,8-Tetradecadienoyl Coenzyme A → acetyl-CoA + H+ + H2O2 + NADH + 3,6-Dodecadienoyl Coenzyme A | peroxisome | - | ACAA1 and EHHADH and HSD17B4 and ACOX1 | 20558530
MAR05081: Isomerization (C12:2), Peroxisomal | 3,6-Dodecadienoyl Coenzyme A → 2,6-Dodecadienoyl Coenzyme A | peroxisome | - | EHHADH or ECI2 | 1495956, 2303409, 10419495, 3582650
MAR06483: Fatty Acid Beta Oxidation (C12:2->C10:1), Peroxisomal | CoA + H2O + NAD+ + 2,6-Dodecadienoyl Coenzyme A → 4-cis-decenoyl-CoA + acetyl-CoA + H+ + NADH | peroxisome | - | ACAA1 and EHHADH and HSD17B4 | 20558530
MAR02818: RE1519X | 4-cis-decenoyl-CoA + FAD → 2-trans-4-cis-decadienoyl-CoA + FADH2 | peroxisome | 1.3.99.13 | ACOX3 or ACOX1 | 10407780, 11356167, 8973539 Closed in the default model.
MAR04974: Fatty Acid Beta Oxidation (C10:2->C10:1), Peroxisomal | 2-trans-4-cis-decadienoyl-CoA + H+ + NADPH → NADP+ + trans-3-decenoyl-CoA | peroxisome | - | DECR2 | 11514237
MAR04966: Fatty Acid Beta Oxidation (C10:1->C10:2), Peroxisomal | 4-cis-decenoyl-CoA + O2 → 2-trans-4-cis-decadienoyl-CoA + H2O2 | peroxisome | - | ACOX1 | 18536048, 17458872
MAR01001: Beta Oxidation of Long Chain Fatty Acid | (6Z,9Z,12Z,15Z,18Z,21Z)-tetracosahexaenoyl-CoA + CoA + H2O + NAD+ + O2 → (4Z,7Z,10Z,13Z,16Z,19Z)-docosahexaenoyl-CoA + acetyl-CoA + H+ + H2O2 + NADH | peroxisome | 4.2.1.74 | (ACAA1 and HSD17B4 and ACOX1) or (ACAA1 and EHHADH and ACOX1) | -
MAR00972: Beta Oxidation of Long Chain Fatty Acid | (4Z,7Z,10Z,13Z,16Z,19Z)-docosahexaenoyl-CoA + CoA + H2O + NAD+ → acetyl-CoA + H+ + NADH + (5Z,8Z,11Z,14Z,17Z)-eicosapentaenoyl-CoA | peroxisome | 4.2.1.74 | (ACAA1 and HSD17B4 and ACOX1) or (ACAA1 and EHHADH and ACOX1) | -
MAR01005: Beta Oxidation of Long Chain Fatty Acid | CoA + H2O + hexacosanoyl-CoA + NAD+ + O2 → acetyl-CoA + H+ + H2O2 + NADH + tetracosanoyl-CoA | peroxisome | 4.2.1.74 | (ACAA1 and HSD17B4 and ACOX1) or (ACAA1 and EHHADH and ACOX1) | -
MAR00974: Beta Oxidation of Long Chain Fatty Acid | 2 CoA + 2 H2O + 2 NAD+ + 2 O2 + tetracosanoyl-CoA → 2 acetyl-CoA + eicosanoyl-CoA + 2 H+ + 2 H2O2 + 2 NADH | peroxisome | 4.2.1.74 | (ACAA1 and HSD17B4 and ACOX1) or (ACAA1 and EHHADH and ACOX1) | -
MAR00872: Beta Oxidation of Long Chain Fatty Acid | CoA + eicosanoyl-CoA + H2O + NAD+ + O2 → acetyl-CoA + H+ + H2O2 + NADH + stearoyl-CoA | peroxisome | 4.2.1.74 | (ACAA1 and HSD17B4 and ACOX1) or (ACAA1 and EHHADH and ACOX1) | -
MAR00777: Beta Oxidation of Long Chain Fatty Acid | CoA + H2O + NAD+ + O2 + stearoyl-CoA → acetyl-CoA + H+ + H2O2 + NADH + palmitoyl-CoA | peroxisome | 2.3.1.16 | (ACAA1 and HSD17B4 and ACOX1) or (ACAA1 and EHHADH and ACOX1) | -
MAR00759: Beta Oxidation of Long Chain Fatty Acid | 4 CoA + 4 H2O + 4 NAD+ + 4 O2 + palmitoyl-CoA → 4 acetyl-CoA + 4 H+ + 4 H2O2 + 4 NADH + octanoyl-CoA | peroxisome | 4.2.1.74 | (ACAA1 and HSD17B4 and ACOX1) or (ACAA1 and EHHADH and ACOX1) | -
MAR02121: Palmitoyl Coenzyme A:L-Carnitine O-Palmitoyltransferase | L-carnitine + palmitoyl-CoA ⇌ CoA + L-palmitoylcarnitine | peroxisome | 2.3.1.21 | CPT1A and CPT2 | 1735445, 1988962, 2355017, 6361812, 7892212
MAR05327: Fatty Acid Beta Oxidation (C16->C14), Peroxisomal | CoA + H2O + NAD+ + O2 + palmitoyl-CoA → acetyl-CoA + H+ + H2O2 + myristoyl-CoA + NADH | peroxisome | - | ACAA1 and EHHADH and HSD17B4 and ACOX1 | 11411544, 7876265
MAR05180: Fatty Acid Beta Oxidation (C14->C12), Peroxisomal | CoA + H2O + myristoyl-CoA + NAD+ + O2 → acetyl-CoA + H+ + H2O2 + lauroyl-CoA + NADH | peroxisome | - | ACAA1 and EHHADH and HSD17B4 and ACOX1 | 11411544
MAR05097: Fatty Acid Beta Oxidation (C12->C10), Peroxisomal | CoA + H2O + lauroyl-CoA + NAD+ + O2 → acetyl-CoA + decanoyl-CoA + H+ + H2O2 + NADH | peroxisome | - | ACAA1 and EHHADH and HSD17B4 and ACOX1 | 11411544
MAR05025: Fatty Acid Beta Oxidation (C10->C8), Peroxisomal | CoA + decanoyl-CoA + H2O + NAD+ + O2 → acetyl-CoA + H+ + H2O2 + NADH + octanoyl-CoA | peroxisome | - | ACAA1 and EHHADH and HSD17B4 and ACOX1 | 11411544
MAR05431: Fatty Acid Beta Oxidation (C24->C22), Peroxisomal | CoA + H2O + NAD+ + O2 + tetracosanoyl-CoA → acetyl-CoA + docosanoyl-CoA + H+ + H2O2 + NADH | peroxisome | - | ACAA1 and EHHADH and HSD17B4 and ACOX1 | 2117919
MAR05421: Fatty Acid Beta Oxidation (C22->C20), Peroxisomal | CoA + docosanoyl-CoA + H2O + NAD+ + O2 → acetyl-CoA + eicosanoyl-CoA + H+ + H2O2 + NADH | peroxisome | - | ACAA1 and EHHADH and HSD17B4 and ACOX1 | 11124748
MAR01452: Heptadecanoate Transport into the Mitochondria | heptadecanoylcarnitine [cytosol] ⇌ heptadecanoylcarnitine [mitochondria] | several | 1.1.1.88 | SLC25A20 | 14598172
MAR01475: Lecithin-Cholesterol Acyltransferase | cholesterol + PC-LD pool → cholesterol-ester pool + 2-lysolecithin pool | extracellular | 2.3.1.43 | LCAT | 11435418, 11966470 Closed in the default model.
MAR01486: Transport into the Mitochondria (Carnitine) | (6Z,9Z)-octadecadienoylcarnitine [cytosol] ⇌ (6Z,9Z)-octadecadienoylcarnitine [mitochondria] | several | 4.4.1.5 | SLC25A20 | -
MAR01487: Transport into the Mitochondria (Carnitine) | linoleic-carnitine [cytosol] ⇌ linoleic-carnitine [mitochondria] | several | - | SLC25A20 | -
MAR01492: Transport into the Mitochondria (Carnitine) | gamma-linolenoylcarnitine [cytosol] ⇌ gamma-linolenoylcarnitine [mitochondria] | several | - | SLC25A20 | -
MAR01587: Transport into the Cytosol from Peroxisome (Carnitine) | O-propanoylcarnitine [peroxisome] → O-propanoylcarnitine [cytosol] | several | - | - | 7654220
MAR01588: Transport into the Mitochondria from Cytosol (Carnitine) | O-propanoylcarnitine [cytosol] ⇌ O-propanoylcarnitine [mitochondria] | several | - | SLC25A20 | 7654220
MAR01671: Pentadecanoate Transport into the Mitochondria | pentadecanoylcarnitine [cytosol] ⇌ pentadecanoylcarnitine [mitochondria] | several | 4.2.1.17 | SLC25A20 | 14598172
MAR01721: Transport into the Mitochondria (Carnitine) | (6Z,9Z,12Z,15Z)-octadecatetraenoylcarnitine [cytosol] ⇌ (6Z,9Z,12Z,15Z)-octadecatetraenoylcarnitine [mitochondria] | several | 2.4.99.7 | SLC25A20 | -
MAR01755: Transport into the Mitochondria (Carnitine) | (9Z,12Z,15Z,18Z,21Z)-tetracosapentaenoylcarnitine [cytosol] ⇌ (9Z,12Z,15Z,18Z,21Z)-tetracosapentaenoylcarnitine [mitochondria] | several | - | SLC25A20 | -
MAR01763: Transport into the Mitochondria (Carnitine) | (6Z,9Z,12Z,15Z,18Z)-tetracosapentaenoylcarnitine [cytosol] ⇌ (6Z,9Z,12Z,15Z,18Z)-tetracosapentaenoylcarnitine [mitochondria] | several | 3.6.1.15 | SLC25A20 | -
MAR01775: Transport into the Mitochondria (Carnitine) | (9Z,12Z,15Z,18Z)-tetracosatetraenoylcarnitine [cytosol] ⇌ (9Z,12Z,15Z,18Z)-tetracosatetraenoylcarnitine [mitochondria] | several | - | SLC25A20 | -
MAR01799: Transport into the Mitochondria (Carnitine) | (5Z,8Z,11Z,14Z,17Z)-eicosapentaenoylcarnitine [cytosol] ⇌ (5Z,8Z,11Z,14Z,17Z)-eicosapentaenoylcarnitine [mitochondria] | several | 1.11.1.7 | SLC25A20 | -
MAR01814: Transport into the Mitochondria (Carnitine) | tetradecenoylcarnitine(5) [cytosol] ⇌ tetradecenoylcarnitine(5) [mitochondria] | several | 2.7.1.28 | SLC25A20 | -
MAR02122: Palmitoyl Coenzyme A:L-Carnitine O-Palmitoyltransferase | L-carnitine + linoleoyl-CoA → CoA + linoleic-carnitine | peroxisome | 2.3.1.21 | CPT1A and CPT2 | 1735445, 1988962, 2355017, 6361812, 7892212
MAR02310: Long-Chain-Fatty-Acid---Coa Ligase | ATP + CoA + palmitolate → AMP + PPi + (2E)-hexadecenoyl-CoA | endoplasmic reticulum | 6.2.1.3 | ACSL4 or ACSL3 or ACSBG2 or SLC27A2 or ACSL1 or ACSL6 or ACSL5 | 8584017 Closed in the default model.
MAR02312: Long-Chain-Fatty-Acid---Coa Ligase | ATP + CoA + palmitolate → AMP + PPi + (2E)-hexadecenoyl-CoA | cytosol | 6.2.1.3 | ACSL4 or ACSL3 or ACSBG2 or SLC27A2 or ACSL1 or ACSL6 or ACSL5 | 8584017 Closed in the default model.
MAR02313: Long-Chain-Fatty-Acid---Coa Ligase | ATP + CoA + 8 H+ + stearidonic acid → AMP + PPi + stearoyl-CoA | endoplasmic reticulum | 6.2.1.3 | ACSL4 or ACSL3 or ACSBG2 or SLC27A2 or ACSL1 or ACSL6 or ACSL5 | 8584017 Closed in the default model.
MAR02314: Long-Chain-Fatty-Acid---Coa Ligase | ATP + CoA + linolenate → AMP + gamma-linolenoyl-CoA + PPi | endoplasmic reticulum | 6.2.1.3 | ACSL4 or ACSL3 or ACSBG2 or SLC27A2 or ACSL1 or ACSL6 or ACSL5 | 8584017
MAR02381: Long-Chain-Acyl Coenzyme A Dehydrogenase | 3-oxooleoyl-CoA + CoA → acetyl-CoA + palmitoleoyl-CoA | mitochondria | 2.3.1.86 | (HADHB and ACAA2) or (ACAA1 and HADHB) | -
MAR02804: RE1516X | FAD + linoleoyl-CoA ⇌ FADH2 + trans,cis,cis-2,9,12-octadecatrienoyl-CoA | peroxisome | 1.3.99.13 | ACOX3 or ACOX1 | 10407780, 11356167, 8973539
MAR02808: RE1517X | cis,cis-palmito-7,10-dienoyl-CoA + FAD → FADH2 + trans,cis,cis-2,7,10-hexadecatrienoyl-CoA | peroxisome | 1.3.99.13 | ACOX3 or ACOX1 | 10407780, 11356167, 8973539 Closed in the default model.
MAR02810: RE1518X | cis,cis-myristo-5,8-dienoyl-CoA + FAD ⇌ FADH2 + trans-2-cis,cis-5,8-tetradecatrienoyl-CoA | peroxisome | 1.3.99.13 | ACOX3 or ACOX1 | 10407780, 11356167, 8973539
MAR03273: Long-Chain-Fatty-Acid- Coenzyme A Ligase | ATP + CoA + palmitolate → AMP + palmitoleoyl-CoA + PPi | mitochondria | 6.2.1.3 | ACSL4 or ACSL3 or ACSL1 or ACSL6 or ACSL5 | 10479480, 9784915 Closed in the default model.
MAR03276: RE2913X | FAD + palmitoleoyl-CoA → FADH2 + trans,cis-hexadeca-2,9-dienoyl-CoA | peroxisome | 1.3.99.3 | ACOX3 or ACOX1 | 1047780, 11135616, 8973539 Closed in the default model.
MAR03289: RE2914X | (7Z)-tetradecenoyl-CoA + FAD → FADH2 + trans,cis-myristo-2,7-dienoyl-CoA | peroxisome | 1.3.99.3 | ACOX3 or ACOX1 | 1047780, 11135616, 8973539 Closed in the default model.
MAR03371: Acyl Coenzyme A Oxidase | cis,cis-myristo-5,8-dienoyl-CoA + O2 → H2O2 + trans-2-cis,cis-5,8-tetradecatrienoyl-CoA | mitochondria | 1.3.3.6 | ACOX1 | 10407780, 7775433
MAR03374: Dodecenoyl Coenzyme A Isomerase | trans-2-cis,cis-5,8-tetradecatrienoyl-CoA ⇌ (3E,5Z,8Z)-Tetradecatrienoyl Coenzyme A | mitochondria | 5.3.3.8 | EHHADH or ECI1 or ECI2 | 10407780, 7775433
MAR03376: RE3000M | (3E,5Z,8Z)-Tetradecatrienoyl Coenzyme A ⇌ Trans-2-Cis,Cis-4,8-Tetradecatrienoyl Coenzyme A | mitochondria | 2.3.1.16 | ECH1 | 10407780, 7775433
MAR03377: 2,4-Dienoyl Coenzyme A Reductase (NADPH) | H+ + NADPH + Trans-2-Cis,Cis-4,8-Tetradecatrienoyl Coenzyme A ⇌ NADP+ + Trans-3-Cis-8-Tetradecadienoyl Coenzyme A | mitochondria | 1.3.1.34 | DECR1 | 10407780, 7775433
MAR03378: Dodecenoyl Coenzyme A Isomerase | Trans-2-Cis-8-Tetradecadienoyl Coenzyme A ⇌ Trans-3-Cis-8-Tetradecadienoyl Coenzyme A | mitochondria | 5.3.3.8 | EHHADH or ECI1 or ECI2 | 10407780, 7775433
MAR03379: Enoyl Coenzyme A Hydratase | H2O + Trans-2-Cis-8-Tetradecadienoyl Coenzyme A ⇌ (3S)-3-Hydroxy-Cis-8-Tetradecenoyl Coenzyme A | mitochondria | 4.2.1.17 | HADHA or EHHADH or ECHS1 or HADHB | 10407780, 7775433
MAR03380: 3-Hydroxyacyl Coenzyme A Dehydrogenase | NAD+ + (3S)-3-Hydroxy-Cis-8-Tetradecenoyl Coenzyme A ⇌ H+ + NADH + 3-Oxo-Cis-8-Tetradecenoyl Coenzyme A | mitochondria | 1.1.1.35 | HSD17B10 or EHHADH or HSD17B4 or HADH | 10407780, 7775433
MAR03389: Phytanate- Coenzyme A Ligase | ATP + CoA + phytanic acid ⇌ AMP + PPi + 3(S)-Phytanoyl Coenzyme A | peroxisome | 6.2.1.24 | SLC27A2 | 11356164
MAR03384: Phytanoyl Coenzyme A Dioxygenase | AKG + O2 + 3(S)-Phytanoyl Coenzyme A → CO2 + succinate + 3(S)-2-Hydroxyphytanoyl Coenzyme A | peroxisome | 1.14.11.18 | PHYH | 8954107
MAR03385: RE3072X | 3(S)-2-Hydroxyphytanoyl Coenzyme A ⇌ 2(S)-pristanal + formyl-CoA | peroxisome | 1.2.1.3 | HACL1 | 10468558
MAR03386: Long-Chain-Aldehyde Dehydrogenase | 2(S)-pristanal + H2O + NAD+ ⇌ 2 H+ + NADH + pristanic acid | peroxisome | 1.2.1.48 | - | 11356164, 9662422
MAR03387: Long-Chain-Fatty-Acid- Coenzyme A Ligase | ATP + CoA + pristanic acid → (2S)-pristanoyl-CoA + AMP + PPi | peroxisome | 6.2.1.3 | ACSL4 or ACSL3 or SLC27A2 or ACSL1 or ACSL6 or ACSL5 | 11060359, 11356164 Closed in the default model.
MAR05183: Fatty Acid Activation (C15), Peroxisomal | ATP + CoA + pristanic acid → AMP + PPi + Pristanoyl Coenzyme A | peroxisome | - | SLC27A2 | 11591435, 10198260
MAR01600: Peroxisomal Lumped Long Chain Fatty Acid Oxidation | 3 CoA + 3 H2O + 3 NAD+ + 2 O2 + Pristanoyl Coenzyme A → acetyl-CoA + 5 H+ + 2 H2O2 + 3 NADH + 2 propanoyl-CoA + 4,8-Dimethylnonanoyl Coenzyme A | peroxisome | 3.1.4.17 | ACAA1 and ACOX3 and EHHADH and HSD17B4 | 11591435, 12814641, 15599942, 1679347, 7487879, 8188243
MAR00139: Carnitine Dimethyl Nonanoyl Transferase, Revsible, Peroxisomal | L-carnitine + 4,8-Dimethylnonanoyl Coenzyme A ⇌ CoA + 4,8-dimethylnonanoylcarnitine | peroxisome | 2.3.1.7 | CROT or CRAT | 15464416, 7829107
MAR01674: Peroxisomal Acyl Coenzyme A Thioesterase | H2O + Pristanoyl Coenzyme A → CoA + H+ + pristanic acid | peroxisome | - | ACOT2 | 10944470
MAR05184: Fatty Acid Beta Oxidation (C15Br->C13Br), Peroxisomal | CoA + H2O + NAD+ + O2 + Pristanoyl Coenzyme A → 4,8,12-trimethyltridecanoyl-CoA + H+ + H2O2 + NADH + propanoyl-CoA | peroxisome | - | ACAA1 and ACOX3 and EHHADH and HSD17B4 | 11591435
MAR05108: Fatty Acid Beta Oxidation (C13Br->C11Br), Peroxisomal | 4,8,12-trimethyltridecanoyl-CoA + CoA + H2O + NAD+ + O2 → acetyl-CoA + H+ + H2O2 + NADH + 2,6,10-Trimethyl Undecanoyl Coenzyme A | peroxisome | - | ACAA1 and ACOX3 and EHHADH and HSD17B4 | 11591435
MAR05028: Fatty Acid Beta Oxidation (C11Br->C9Br), Peroxisomal | CoA + H2O + NAD+ + O2 + 2,6,10-Trimethyl Undecanoyl Coenzyme A → H+ + H2O2 + NADH + propanoyl-CoA + 4,8-Dimethylnonanoyl Coenzyme A | peroxisome | - | ACAA1 and ACOX3 and EHHADH and HSD17B4 | 11591435
MAR03399: RE3110R | (6Z,9Z,12Z,15Z)-octadecatetraenoyl-CoA + H+ + malonyl-CoA → CO2 + CoA + 3-keto-eicosa-8,11,14,17-all-cis-tetraenoyl-CoA | endoplasmic reticulum | 3.3.2.9 | ELOVL5 or ELOVL1 or ELOVL6 or ELOVL2 | 10970790
MAR03401: RE3112R | H+ + NADPH + 3-keto-eicosa-8,11,14,17-all-cis-tetraenoyl-CoA ⇌ NADP+ + 3(S)-hydroxy-all-cis-8,11,14,17-eicosatetraenoyl-CoA | endoplasmic reticulum | 3.1.3.59 | ELOVL1 | 10970790
MAR03402: RE3113R | 3(S)-hydroxy-all-cis-8,11,14,17-eicosatetraenoyl-CoA ⇌ H2O + eicosa-(2E,8Z,11Z,14Z,17Z)-pentaenoyl-CoA | endoplasmic reticulum | - | ELOVL1 | 10970790
MAR03395: RE3106R | H+ + NADPH + eicosa-(2E,8Z,11Z,14Z,17Z)-pentaenoyl-CoA ⇌ (8Z,11Z,14Z,17Z)-eicosatetraenoyl-CoA + NADP+ | endoplasmic reticulum | - | ELOVL1 | 10970790
MAR03500: RE3170R | (8Z,11Z,14Z,17Z)-eicosatetraenoyl-CoA + H+ + malonyl-CoA → CO2 + CoA + 3-oxo-docosa-10,13,16,19-all-cis-tetraenoyl-CoA | endoplasmic reticulum | - | ELOVL5 or ELOVL1 or ELOVL6 or ELOVL2 | 10970790
MAR03502: RE3171R | H+ + NADPH + 3-oxo-docosa-10,13,16,19-all-cis-tetraenoyl-CoA ⇌ NADP+ + 3(S)-hydroxy-docosa-10,13,16,19-all-cis-tetraenoyl-CoA | endoplasmic reticulum | 6.2.1.3 | ELOVL1 | 10970790
MAR03504: RE3172R | 3(S)-hydroxy-docosa-10,13,16,19-all-cis-tetraenoyl-CoA ⇌ H2O + trans,cis,cis,cis,cis-2,10,13,16,19-docosapentaenoyl-CoA | endoplasmic reticulum | - | ELOVL1 | 10970790
MAR03499: RE3169R | H+ + NADPH + trans,cis,cis,cis,cis-2,10,13,16,19-docosapentaenoyl-CoA ⇌ 10,13,16,19-docosatetraenoyl-CoA + NADP+ | endoplasmic reticulum | 1.1.1.35 | ELOVL1 | 10970790
MAR03516: RE3174R | 10,13,16,19-docosatetraenoyl-CoA + H+ + malonyl-CoA → CO2 + CoA + 3-oxo-tetracosa-12,15,18,21-all-cis-tetraenoyl-CoA | endoplasmic reticulum | - | ELOVL5 or ELOVL1 or ELOVL6 or ELOVL2 | 10970790
MAR03518: RE3175R | H+ + NADPH + 3-oxo-tetracosa-12,15,18,21-all-cis-tetraenoyl-CoA ⇌ NADP+ + 3(S)-hydroxy-tetracosa-12,15,18,21-all-cis-tetraenoyl-CoA | endoplasmic reticulum | - | ELOVL1 | 10970790